Tyrosine, Tryptophan, and Phenylalanine Metabolism in Bacillus subtilis subsp. subtilis str. 168
Subsystem of PheL1_transposed_filled_constrained (YahyaFarooqi/AntiGEM), a genome-scale metabolic model of Bacillus subtilis subsp. subtilis str. 168. It holds 12 reactions and 13 genes.
The model file names no subsystems; reactions are grouped by the subsystem or pathway that their identifiers have in BiGG, VMH, KEGG or MetaCyc, so a group may be only a fragment of its pathway.

- D-Erythrose 4-phosphate + H2O + Phosphoenolpyruvate => 2-Dehydro-3-deoxy-D-arabino-heptonate 7-phosphate + Phosphate in the cytosol. 3-deoxy-D-arabino-heptulosonate 7-phosphate synthetase (EC 2.5.1.54), encoded by aroX [BSU29750].
- 2-Dehydro-3-deoxy-D-arabino-heptonate 7-phosphate => 3-Dehydroquinate + Phosphate in the cytosol. 3-dehydroquinate synthase (EC 4.2.3.4), encoded by aroB [BSU22700].
- 3-Dehydroquinate <=> 3-Dehydroshikimate + H2O in the cytosol. 3-dehydroquinate dehydratase, irreversible (EC 4.2.1.10), encoded by aroC [BSU23080].
- 3-Dehydroshikimate + H+ + NADPH <=> NADP+ + Shikimate in the cytosol. Shikimate dehydrogenase (EC 1.1.1.25, 1.1.1.282), encoded by aroE [BSU25660].
- ATP + Shikimate => ADP + H+ + Shikimate 5-phosphate in the cytosol. Shikimate kinase (EC 2.7.1.71), encoded by aroK [BSU03150].
- Phosphoenolpyruvate + Shikimate 5-phosphate <=> 5-O-(1-Carboxyvinyl)-3-phosphoshikimate + Phosphate in the cytosol. 3-phosphoshikimate 1-carboxyvinyltransferase (EC 2.5.1.19), encoded by aroA [BSU22600].
- 5-O-(1-Carboxyvinyl)-3-phosphoshikimate => Chorismate + Phosphate in the cytosol. Chorismate synthase (EC 4.2.3.5), encoded by aroF [BSU22710].
- Chorismate => Prephenate in the cytosol. Chorismate mutase (EC 5.4.99.5), encoded by aroH [BSU22690] or thrR [BSU27910] or aroX [BSU29750].
- NAD+ + Prephenate => 3-(4-Hydroxyphenyl)pyruvate + CO2 + NADH in the cytosol. Prephenate dehydrogenase (EC 1.3.1.12), encoded by tyrA [BSU22610].
- 2-Oxoglutarate + L-Tyrosine <=> 3-(4-Hydroxyphenyl)pyruvate + L-Glutamate in the cytosol. Tyrosine transaminase (EC 2.6.1.57, 2.6.1.5, 2.6.1.9, 2.6.1.1), encoded by hisC [BSU22620] or hisH [BSU34890].
- 2-Oxoglutarate + L-Phenylalanine <=> L-Glutamate + Phenylpyruvate in the cytosol. Phenylalanine transaminase (EC 2.6.1.57, 2.6.1.5, 2.6.1.9, 2.6.1.1), encoded by hisC [BSU22620] or hisH [BSU34890].
- H+ + Prephenate => CO2 + H2O + Phenylpyruvate in the cytosol. Prephenate dehydratase (EC 4.2.1.91, 4.2.1.51), encoded by pheA [BSU27900].

Genes: aroX, aroH, thrR, aroF, aroC, aroB, hisC, hisH, tyrA, pheA, aroE, aroK, aroA